L-asparagine degradation I in an organism or community that the file does not name
Subsystem of output (mishakula-group/BioEMMA_article), a genome-scale metabolic model of an organism or community that the file does not name. It holds 4 reactions and 4 genes.

reaction | equation | compartment | EC | gene rule | PMID
rxn00189_c0: L-Glutamine amidohydrolase | H2O + L-Glutamine → NH3 + L-Glutamate | cytosol | 3.5.1.38, 3.5.1.1 | BJKHBEAE_04026 or BJKHBEAE_00221 | -
rxn00342_c0: L-Asparagine amidohydrolase | H2O + L-Asparagine → NH3 + L-Aspartate | cytosol | 3.5.1.38, 3.5.1.1 | BJKHBEAE_04026 or BJKHBEAE_00221 | -
rxn00347_c0: L-Aspartate ammonia-lyase | L-Aspartate → NH3 + Fumarate | cytosol | 4.3.1.1 | BJKHBEAE_04026 or BJKHBEAE_00221 or BJKHBEAE_00382 or BJKHBEAE_01828 | -
rxn01153_c0: D-Glutamine amidohydrolase | H2O + D-Glutamine → NH3 + D-Glutamate | cytosol | 3.5.1.38, 3.5.1.1 | BJKHBEAE_04026 or BJKHBEAE_00221 | -

Genes: BJKHBEAE_04026, BJKHBEAE_00221, BJKHBEAE_00382, BJKHBEAE_01828